Selenoamino acid metabolism in an organism or community that the file does not name
Subsystem of 895 (emmaatlls/git_repository_emma), a genome-scale metabolic model of an organism or community that the file does not name. It holds 4 reactions and 3 genes.
The model file names no subsystems; reactions are grouped by the subsystem or pathway that their identifiers have in BiGG, VMH, KEGG or MetaCyc, so a group may be only a fragment of its pathway.

- ATP + H+ + Selenate → Adenylylselenate + Diphosphate in the cytosol. Selenate adenylyltransferase (EC 2.7.7.4), encoded by OKGECE_02936 or (OKGECE_02935 and OKGECE_02936).
- Adenylylselenate + ATP → 3'-Phosphoadenylylselenate + ADP + H+ in the cytosol. Adenylyl-selenate kinase (EC 2.7.1.25), encoded by OKGECE_02935 and OKGECE_02936.
- O-Acetyl-L-serine + Selenide → Acetate + Selenocysteine in the cytosol. O3-Acetyl-L-serine acetate-lyase (adding hydrogen sulfide), cytosol (EC 2.5.1.47), no gene assigned.
- NADPH + Selenocysteine → L-Alanine + NADP+ + Selenide in the cytosol. Selenocysteine lyase (nadph), encoded by OKGECE_00467.